A KEGG organism pathway
Organism: Christiangramia fulva (Prokaryotes > Bacteria > Bacteroidota > Christiangramia)
Genes are placed on KEGG's reference pathway by orthology. The organism may not use every step.

Reaction sequence 1
(1) ADP => dADP. dADP + Thioredoxin disulfide + H2O <=> Thioredoxin + ADP (R02017, EC 1.17.4.1). Catalysed by ribonucleoside-diphosphate reductase alpha chain: C7S20_04735, C7S20_17990; ribonucleoside-diphosphate reductase beta chain: C7S20_04730.
(2) dADP <=> dATP. ATP + dADP <=> ADP + dATP (R01137, EC 2.7.4.6). Catalysed by nucleoside-diphosphate kinase: C7S20_12080.
(3) New starting compound: GDP => dGDP. dGDP + Thioredoxin disulfide + H2O <=> GDP + Thioredoxin (R02019, EC 1.17.4.1). Catalysed by ribonucleoside-diphosphate reductase alpha chain: C7S20_04735, C7S20_17990; ribonucleoside-diphosphate reductase beta chain: C7S20_04730.
(4) dGDP <=> dGTP. ATP + dGDP <=> ADP + dGTP (R01857, EC 2.7.4.6). Catalysed by nucleoside-diphosphate kinase: C7S20_12080.
(5) New starting compound: CDP => dCDP. dCDP + Thioredoxin disulfide + H2O <=> Thioredoxin + CDP (R02024, EC 1.17.4.1). Catalysed by ribonucleoside-diphosphate reductase alpha chain: C7S20_04735, C7S20_17990; ribonucleoside-diphosphate reductase beta chain: C7S20_04730.
(6) dCDP <=> dCTP. ATP + dCDP <=> ADP + dCTP (R02326, EC 2.7.4.6). Catalysed by nucleoside-diphosphate kinase: C7S20_12080.
(7) New starting compound: UDP <=> dUDP. dUDP + Thioredoxin disulfide + H2O <=> Thioredoxin + UDP (R02018, EC 1.17.4.1). Catalysed by ribonucleoside-diphosphate reductase alpha chain: C7S20_04735, C7S20_17990; ribonucleoside-diphosphate reductase beta chain: C7S20_04730.
(8) dUDP <=> dUTP. ATP + dUDP <=> ADP + dUTP (R02331, EC 2.7.4.6). Catalysed by nucleoside-diphosphate kinase: C7S20_12080.

Reaction sequence 2
(1) IMP => Xanthosine 5'-phosphate. IMP + NAD+ + H2O <=> Xanthosine 5'-phosphate + NADH + H+ (R01130, EC 1.1.1.205). Catalysed by IMP dehydrogenase: C7S20_00905.
(2) Xanthosine 5'-phosphate => GMP. ATP + Xanthosine 5'-phosphate + Ammonia <=> AMP + Diphosphate + GMP (R01230, EC 6.3.5.2). Catalysed by GMP synthase (glutamine-hydrolysing): C7S20_11755. Alternatively: ATP + Xanthosine 5'-phosphate + L-Glutamine + H2O <=> AMP + Diphosphate + GMP + L-Glutamate (R01231, EC 6.3.5.2). Catalysed by GMP synthase (glutamine-hydrolysing): C7S20_11755.
(3) GMP <=> GDP. ATP + GMP <=> ADP + GDP (R00332, EC 2.7.4.8). Catalysed by guanylate kinase: C7S20_04945.
(4) GDP <=> GTP. ATP + GDP <=> ADP + GTP (R00330, EC 2.7.4.6). Catalysed by nucleoside-diphosphate kinase: C7S20_12080.

Reaction sequence 3
(1) UMP <=> UDP. ATP + UMP <=> ADP + UDP (R00158, EC 2.7.4.22). Catalysed by uridylate kinase: C7S20_08045.
(2) UDP <=> UTP. ATP + UDP <=> ADP + UTP (R00156, EC 2.7.4.6). Catalysed by nucleoside-diphosphate kinase: C7S20_12080.
(3) UTP => CTP. ATP + UTP + Ammonia <=> ADP + Orthophosphate + CTP (R00571, EC 6.3.4.2). Catalysed by CTP synthase: C7S20_11810. Alternatively: ATP + UTP + L-Glutamine + H2O <=> ADP + Orthophosphate + CTP + L-Glutamate (R00573, EC 6.3.4.2). Catalysed by CTP synthase: C7S20_11810.
(4) CTP <=> CDP. ATP + CDP <=> ADP + CTP (R00570, EC 2.7.4.6). Catalysed by nucleoside-diphosphate kinase: C7S20_12080.

Reaction sequence 4
(1) IMP => N6-(1,2-Dicarboxyethyl)-AMP. GTP + IMP + L-Aspartate <=> GDP + Orthophosphate + N6-(1,2-Dicarboxyethyl)-AMP (R01135, EC 6.3.4.4). Catalysed by adenylosuccinate synthase: C7S20_12020.
(2) N6-(1,2-Dicarboxyethyl)-AMP => AMP. N6-(1,2-Dicarboxyethyl)-AMP <=> Fumarate + AMP (R01083, EC 4.3.2.2). Catalysed by adenylosuccinate lyase: C7S20_16035.
(3) AMP <=> ADP. ATP + AMP <=> 2 ADP (R00127, EC 2.7.4.3). Catalysed by adenylate kinase: C7S20_02240.
(4) ADP <=> ATP. ATP + NDP <=> ADP + Nucleoside triphosphate (R00331, EC 2.7.4.6). Catalysed by nucleoside-diphosphate kinase: C7S20_12080.

Reaction sequence 5 (genes listed for only part of it)
(1) UDP <=> dUDP. Reaction R02018 (C7S20_04735, C7S20_17990, C7S20_04730), as in step 7 of reaction sequence 1.
(2) dUDP <=> dUTP. Reaction R02331 (C7S20_12080), as in step 8 of reaction sequence 1.
(3) dUTP => dUMP. dUTP + H2O <=> dUMP + Diphosphate (R02100, EC 3.6.1.23). Catalysed by dUTP diphosphatase: C7S20_06110.
(4) dUMP => dTMP. dUMP + 5,10-Methylenetetrahydrofolate <=> Dihydrofolate + dTMP (R02101, EC 2.1.1.45). Catalysed by thymidylate synthase: C7S20_09355.
(5) dTMP => dTDP. Reaction R02094. No gene is listed for this step.
(6) dTDP <=> dTTP. ATP + dTDP <=> ADP + dTTP (R02093, EC 2.7.4.6). Catalysed by nucleoside-diphosphate kinase: C7S20_12080.

Reaction sequence 6 (genes listed for only part of it)
(1) GMP => Guanosine. GMP + H2O <=> Guanosine + Orthophosphate (R01227, EC 3.1.3.5). Catalysed by 5'-nucleotidase: C7S20_00540; 5'/3'-nucleotidase: C7S20_03030.
(2) Guanosine <=> Guanine. Guanosine + Orthophosphate <=> Guanine + alpha-D-Ribose 1-phosphate (R02147, EC 2.4.2.1). Catalysed by purine-nucleoside phosphorylase: C7S20_03955; purine-nucleoside phosphorylase: deoD (C7S20_03295).
(3) Guanine => Xanthine. Guanine + H2O <=> Xanthine + Ammonia (R01676, EC 3.5.4.3). Catalysed by guanine deaminase: C7S20_14415.
(4) Xanthine => Urate. Reaction R02103 or R02107. No gene is listed for this step.

Further reactions
  IMP => Inosine. IMP + H2O <=> Inosine + Orthophosphate (R01126, EC 3.1.3.5). Catalysed by 5'-nucleotidase: C7S20_00540; 5'/3'-nucleotidase: C7S20_03030.
  AMP => Adenosine. AMP + H2O <=> Adenosine + Orthophosphate (R00183, EC 3.1.3.5). Catalysed by 5'-nucleotidase: C7S20_00540; 5'/3'-nucleotidase: C7S20_03030.
  Inosine <=> Hypoxanthine. Inosine + Orthophosphate <=> Hypoxanthine + alpha-D-Ribose 1-phosphate (R01863, EC 2.4.2.1). Catalysed by purine-nucleoside phosphorylase: C7S20_03955; purine-nucleoside phosphorylase: deoD.
  Adenine <=> AMP. AMP + Diphosphate <=> Adenine + 5-Phospho-alpha-D-ribose 1-diphosphate (R00190, EC 2.4.2.7). Catalysed by adenine phosphoribosyltransferase: C7S20_10610.
  dGTP => Deoxyguanosine. dGTP + H2O <=> Deoxyguanosine + Triphosphate (R01856, EC 3.1.5.1). Catalysed by dGTPase: C7S20_04740.
  dGMP => Deoxyguanosine. dGMP + H2O <=> Deoxyguanosine + Orthophosphate (R01968, EC 3.1.3.5). Catalysed by 5'-nucleotidase: C7S20_00540; 5'/3'-nucleotidase: C7S20_03030.
  Deoxyguanosine <=> Guanine. Deoxyguanosine + Orthophosphate <=> Guanine + 2-Deoxy-D-ribose 1-phosphate (R01969, EC 2.4.2.1). Catalysed by purine-nucleoside phosphorylase: C7S20_03955; purine-nucleoside phosphorylase: deoD.
  dGMP <=> dGDP. ATP + dGMP <=> ADP + dGDP (R02090, EC 2.7.4.8). Catalysed by guanylate kinase: C7S20_04945.
  Cytosine => Uracil. Cytosine + H2O <=> Uracil + Ammonia (R00974, EC 3.5.4.1). Catalysed by cytosine/creatinine deaminase: C7S20_13815.
  Uracil => UMP. UMP + Diphosphate <=> Uracil + 5-Phospho-alpha-D-ribose 1-diphosphate (R00966, EC 2.4.2.9). Catalysed by uracil phosphoribosyltransferase: C7S20_14280; pyrimidine operon attenuation protein / uracil phosphoribosyltransferase: C7S20_00795, C7S20_13135.
  UMP => Uridine. UMP + H2O <=> Uridine + Orthophosphate (R00963, EC 3.1.3.5). Catalysed by 5'-nucleotidase: C7S20_00540; 5'/3'-nucleotidase: C7S20_03030.
  Uridine => UMP. ATP + Uridine <=> ADP + UMP (R00964, EC 2.7.1.48). Catalysed by uridine kinase: C7S20_12200.
  Uridine => UMP. GTP + Uridine <=> GDP + UMP (R00968, EC 2.7.1.48). Catalysed by uridine kinase: C7S20_12200.
  Uridine <=> Uracil. Uridine + Orthophosphate <=> Uracil + alpha-D-Ribose 1-phosphate (R01876, EC 2.4.2.3). Catalysed by uridine phosphorylase: C7S20_14515.
  CMP => Cytidine. CMP + H2O <=> Cytidine + Orthophosphate (R00511, EC 3.1.3.5). Catalysed by 5'-nucleotidase: C7S20_00540; 5'/3'-nucleotidase: C7S20_03030.
  Cytidine => CMP. ATP + Cytidine <=> ADP + CMP (R00513, EC 2.7.1.48). Catalysed by uridine kinase: C7S20_12200.
  CMP <=> CDP. ATP + CMP <=> ADP + CDP (R00512, EC 2.7.4.25). Catalysed by CMP/dCMP kinase: C7S20_16370.
  Cytidine => CMP. GTP + Cytidine <=> GDP + CMP (R00517, EC 2.7.1.48). Catalysed by uridine kinase: C7S20_12200.
  Cytidine => Uridine. Cytidine + H2O <=> Uridine + Ammonia (R01878, EC 3.5.4.5). Catalysed by cytidine deaminase: cdd (C7S20_02340).
  dCMP => dUMP. dCMP + H2O <=> dUMP + Ammonia (R01663, EC 3.5.4.12). Catalysed by dCMP deaminase: C7S20_04695.
  dUMP => Deoxyuridine. dUMP + H2O <=> Deoxyuridine + Orthophosphate (R02102, EC 3.1.3.5). Catalysed by 5'-nucleotidase: C7S20_00540; 5'/3'-nucleotidase: C7S20_03030.
  Deoxyuridine => dUMP. ATP + Deoxyuridine <=> ADP + dUMP (R02099, EC 2.7.1.21). Catalysed by thymidine kinase: C7S20_05315.
  dCMP => Deoxycytidine. dCMP + H2O <=> Deoxycytidine + Orthophosphate (R01664, EC 3.1.3.5). Catalysed by 5'-nucleotidase: C7S20_00540; 5'/3'-nucleotidase: C7S20_03030.
  Deoxycytidine => dCMP. ATP + Deoxycytidine <=> ADP + dCMP (R01666, EC 2.7.1.74). Catalysed by deoxyadenosine/deoxycytidine kinase: C7S20_09430.
  dCMP <=> dCDP. ATP + dCMP <=> ADP + dCDP (R01665, EC 2.7.4.25). Catalysed by CMP/dCMP kinase: C7S20_16370.
  Deoxycytidine => Deoxyuridine. Deoxycytidine + H2O <=> Deoxyuridine + Ammonia (R02485, EC 3.5.4.5). Catalysed by cytidine deaminase: cdd.
  dTMP => Thymidine. dTMP + H2O <=> Thymidine + Orthophosphate (R01569, EC 3.1.3.5). Catalysed by 5'-nucleotidase: C7S20_00540; 5'/3'-nucleotidase: C7S20_03030.
  Thymidine => dTMP. ATP + Thymidine <=> ADP + dTMP (R01567, EC 2.7.1.21). Catalysed by thymidine kinase: C7S20_05315.
  Thymidine <=> Thymine. Thymidine + Orthophosphate <=> Thymine + 2-Deoxy-D-ribose 1-phosphate (R01570, EC 2.4.2.4). Catalysed by thymidine phosphorylase: C7S20_15635.
  dTTP => dTMP. dTTP + H2O <=> dTMP + Diphosphate (R11323, EC 3.6.1.-). Catalysed by nucleoside triphosphate pyrophosphatase: maf (C7S20_13295).
  Adenosine <=> Adenine. Adenosine + Orthophosphate <=> Adenine + alpha-D-Ribose 1-phosphate (R01561, EC 2.4.2.1). Catalysed by purine-nucleoside phosphorylase: C7S20_03955; purine-nucleoside phosphorylase: deoD.
  Xanthosine 5'-phosphate => Xanthosine. Xanthosine 5'-phosphate + H2O <=> Xanthosine + Orthophosphate (R02719, EC 3.1.3.5). Catalysed by 5'-nucleotidase: C7S20_00540; 5'/3'-nucleotidase: C7S20_03030.
  Xanthosine <=> Xanthine. Xanthosine + Orthophosphate <=> Xanthine + alpha-D-Ribose 1-phosphate (R02297, EC 2.4.2.1). Catalysed by purine-nucleoside phosphorylase: C7S20_03955; purine-nucleoside phosphorylase: deoD.
  UTP => UMP. UTP + H2O <=> UMP + Diphosphate (R00662, EC 3.6.1.-). Catalysed by nucleoside triphosphate pyrophosphatase: maf.
  CTP => CMP. CTP + H2O <=> CMP + Diphosphate (R00515, EC 3.6.1.-). Catalysed by nucleoside triphosphate pyrophosphatase: maf.
  XTP => Xanthosine 5'-phosphate. XTP + H2O <=> Xanthosine 5'-phosphate + Diphosphate (R02720, EC 3.6.1.66). Catalysed by XTP/dITP diphosphohydrolase: C7S20_16005.
  dIDP <=> dITP. ATP + dIDP <=> ADP + dITP (R03530, EC 2.7.4.6). Catalysed by nucleoside-diphosphate kinase: C7S20_12080.
  dITP => 2'-Deoxyinosine 5'-phosphate. dITP + H2O <=> 2'-Deoxyinosine 5'-phosphate + Diphosphate (R03531, EC 3.6.1.66). Catalysed by XTP/dITP diphosphohydrolase: C7S20_16005.
  2'-Deoxyinosine 5'-phosphate => Deoxyinosine. 2'-Deoxyinosine 5'-phosphate + H2O <=> Deoxyinosine + Orthophosphate (R12958, EC 3.1.3.5). Catalysed by 5'-nucleotidase: C7S20_00540; 5'/3'-nucleotidase: C7S20_03030.
  Deoxyinosine <=> Hypoxanthine. Deoxyinosine + Orthophosphate <=> Hypoxanthine + 2-Deoxy-D-ribose 1-phosphate (R02748, EC 2.4.2.1). Catalysed by purine-nucleoside phosphorylase: C7S20_03955; purine-nucleoside phosphorylase: deoD.
  IDP <=> ITP. ATP + IDP <=> ADP + ITP (R00722, EC 2.7.4.6). Catalysed by nucleoside-diphosphate kinase: C7S20_12080.
  dAMP <=> dADP. ATP + dAMP <=> ADP + dADP (R01547, EC 2.7.4.3). Catalysed by adenylate kinase: C7S20_02240.
  dAMP => Deoxyadenosine. dAMP + H2O <=> Deoxyadenosine + Orthophosphate (R02088, EC 3.1.3.5). Catalysed by 5'-nucleotidase: C7S20_00540; 5'/3'-nucleotidase: C7S20_03030.
  Deoxyadenosine => dAMP. ATP + Deoxyadenosine <=> ADP + dAMP (R02089, EC 2.7.1.76). Catalysed by deoxyadenosine/deoxycytidine kinase: C7S20_09430.
  Deoxyadenosine <=> Adenine. Deoxyadenosine + Orthophosphate <=> Adenine + 2-Deoxy-D-ribose 1-phosphate (R02557, EC 2.4.2.1). Catalysed by purine-nucleoside phosphorylase: C7S20_03955; purine-nucleoside phosphorylase: deoD.

Name of this pathway: Nucleotide metabolism - Christiangramia fulva
KEGG pathway grs01232
Class: Pathway map

Modules complete in this genome
  Adenine ribonucleotide biosynthesis, IMP => ADP,ATP (M00049)
  Guanine ribonucleotide biosynthesis, IMP => GDP,GTP (M00050)
  Pyrimidine ribonucleotide biosynthesis, UMP => UDP/UTP,CDP/CTP (M00052)
  Deoxyribonucleotide biosynthesis, ADP/GDP/CDP/UDP => dATP/dGTP/dCTP/dUTP (M00053)
